Aminosugar metabolism in Staphylococcus aureus M0770
Subsystem of AGORA2 Staphylococcus aureus M0770, a genome-scale metabolic model of Staphylococcus aureus M0770, version 2.01. It holds 13 reactions and 16 genes.

1. N-Acetylneuraminate lyase, EC 4.1.3.3
   N-acetylneuraminate → N-acetyl-D-mannosamine + Pyruvate  (cytosol)
   Genes: U3E_RS11015

2. N-Acetyl-D-Mannosamine Kinase, EC 2.7.1.60
   N-acetyl-D-mannosamine + ATP → N-acetyl-D-mannosamine 6-phosphate(2-) + ADP + proton  (cytosol)
   Genes: U3E_RS11020

3. N-acetylmannosamine 6-phosphate epimerase, EC 5.1.3.9
   N-acetyl-D-mannosamine 6-phosphate(2-) ⇌ N-acetyl-D-glucosamine 6-phosphate(2-)  (cytosol)
   Genes: U3E_RS11030

4. N-Acetylglucosamine-6-Phosphate Deacetylase, EC 3.5.1.25
   N-acetyl-D-glucosamine 6-phosphate(2-) + Water → Acetate + D-Glucosamine 6-phosphate  (cytosol)
   Genes: U3E_RS12855

5. Glucosamine-6-Phosphate Deaminase, EC 3.5.99.6
   D-Glucosamine 6-phosphate + Water → D-Fructose 6-phosphate + Ammonium  (cytosol)
   Genes: U3E_RS12205

6. Glutamine-Fructose-6-Phosphate Transaminase, EC 2.6.1.16
   D-Fructose 6-phosphate + L-glutamine → D-Glucosamine 6-phosphate + L-glutamate  (cytosol)
   Genes: 1158696.3.469.peg

7. UDP-N-acetyl-D-glucosamine 2-epimerase (Hydrolysis), EC 3.2.1.183, 5.1.3.14, 5.1.3.7
   Water + UDP-N-acetyl-alpha-D-glucosamine(2-) ⇌ N-acetyl-D-mannosamine + proton + UDP  (cytosol)
   Genes: U3E_RS06415 or U3E_RS10085 or U3E_RS10130

8. UDP-N-Acetylglucosamine Diphosphorylase, EC 2.7.7.23
   N-Acetyl-D-glucosamine 1-phosphate + proton + UTP → Diphosphate + UDP-N-acetyl-alpha-D-glucosamine(2-)  (cytosol)
   Genes: 1158696.3.1490_5_4.peg

9. UDP-N-acetylglucosamine 2-epimerase, EC 5.1.3.14
   UDP-N-acetyl-alpha-D-glucosamine(2-) ⇌ UDP-N-acetyl-D-mannosamine  (cytosol)
   Genes: U3E_RS10085 or U3E_RS06415 or U3E_RS10130

10. beta-1,4-N-acetylmannosaminyltransferase, EC 2.4.1.187
   UDP-N-acetyl-D-mannosamine + Undecaprenyl diphospho N-acetyl-glucosamine ⇌ N-Acetyl-beta-D-mannosaminyl-1,4-N-acetyl-D- glucosaminyldiphosphoundecaprenol + proton + UDP  (cytosol)
   Genes: U3E_RS12530

11. UDP-N-acetyl-D-mannosamine oxidoreductase, EC 1.1.1.336
   Water + 2 Nicotinamide adenine dinucleotide + UDP-N-acetyl-D-mannosamine → 3 proton + 2 Nicotinamide adenine dinucleotide - reduced + UDP-N-acetyl-D-mannosaminouronate  (cytosol)
   Genes: U3E_RS10125

12. UDP-N-Acetylglucosamine 4-Epimerase, EC 5.1.3.7
   UDP-N-acetyl-alpha-D-glucosamine(2-) ⇌ UDP-N-acetyl-D-galactosamine(2-)  (cytosol)
   Genes: U3E_RS09945 or U3E_RS10120

13. UDP-N-acetylglucosamine 1-carboxyvinyltransferase (EC 2.5.1.7)
   Phosphoenolpyruvate + UDP-N-acetyl-alpha-D-glucosamine(2-) ⇌ hydrogenphosphate + UDP-N-acetyl-3-O-(1-carboxyvinyl)-D-glucosamine  (cytosol)
   Genes: U3E_RS06360 or U3E_RS06480